# Biosynthesis of nucleotide sugars - Rickettsia prowazekii Chernikova
KEGG pathway rpw01250
Organism: Rickettsia prowazekii Chernikova (Prokaryotes > Bacteria > Alphaproteobacteria > Rickettsia)
The steps and any description are KEGG's general ones. This genome's genes are matched to them by orthology.
Class: Pathway map

CMP-KDO biosynthesis, ribulose-5P => CMP-KDO (module M00063, partly present)
(1) D-Ribulose 5-phosphate => D-Arabinose 5-phosphate. D-Arabinose 5-phosphate <=> D-Ribulose 5-phosphate (R01530, EC 5.3.1.13). Catalysed by arabinose-5-phosphate isomerase: M9W_02430.
(2) D-Arabinose 5-phosphate => 3-Deoxy-D-manno-octulosonate 8-phosphate. 3-Deoxy-D-manno-octulosonate 8-phosphate + Orthophosphate <=> Phosphoenolpyruvate + D-Arabinose 5-phosphate + H2O (R03254, EC 2.5.1.55). Catalysed by 2-dehydro-3-deoxyphosphooctonate aldolase (KDO 8-P synthase): M9W_00295.
(3) 3-Deoxy-D-manno-octulosonate 8-phosphate => 3-Deoxy-D-manno-octulosonate. Reaction R03350. No gene is listed for this step.
(4) 3-Deoxy-D-manno-octulosonate => CMP-3-deoxy-D-manno-octulosonate. CTP + 3-Deoxy-D-manno-octulosonate <=> Diphosphate + CMP-3-deoxy-D-manno-octulosonate (R03351, EC 2.7.7.38). Catalysed by 3-deoxy-manno-octulosonate cytidylyltransferase (CMP-KDO synthetase): M9W_01845.

Further reactions
* N-Acetyl-alpha-D-glucosamine 1-phosphate => UDP-N-acetyl-alpha-D-glucosamine. UTP + N-Acetyl-alpha-D-glucosamine 1-phosphate <=> Diphosphate + UDP-N-acetyl-alpha-D-glucosamine (R00416, EC 2.7.7.23). Catalysed by UDP-N-acetylglucosamine pyrophosphorylase: M9W_02205.
* UDP-N-acetyl-alpha-D-glucosamine => UDP-N-acetyl-3-(1-carboxyvinyl)-D-glucosamine. Phosphoenolpyruvate + UDP-N-acetyl-alpha-D-glucosamine <=> UDP-N-acetyl-3-(1-carboxyvinyl)-D-glucosamine + Orthophosphate (R00660, EC 2.5.1.7). Catalysed by UDP-N-acetylglucosamine 1-carboxyvinyltransferase: M9W_02780.
* UDP-N-acetyl-3-(1-carboxyvinyl)-D-glucosamine => UDP-N-acetylmuramate. UDP-N-acetylmuramate + NAD+ <=> UDP-N-acetyl-3-(1-carboxyvinyl)-D-glucosamine + NADH + H+ (R03191, EC 1.3.1.98). Catalysed by UDP-N-acetylmuramate dehydrogenase: murB (M9W_01210).
* UDP-N-acetyl-3-(1-carboxyvinyl)-D-glucosamine => UDP-N-acetylmuramate. UDP-N-acetylmuramate + NADP+ <=> UDP-N-acetyl-3-(1-carboxyvinyl)-D-glucosamine + NADPH + H+ (R03192, EC 1.3.1.98). Catalysed by UDP-N-acetylmuramate dehydrogenase: murB.
* D-Mannose 6-phosphate <=> D-Mannose 1-phosphate (R01818, EC 5.4.2.8). Catalysed by phosphomannomutase: M9W_02450.
* dTDP-4-dehydro-beta-L-rhamnose => dTDP-L-rhamnose. dTDP-L-rhamnose + NADP+ <=> dTDP-4-dehydro-beta-L-rhamnose + NADPH + H+ (R02777, EC 1.1.1.133). Catalysed by dTDP-4-dehydrorhamnose reductase: M9W_01615.
* UDP-2-acetamido-2,6-dideoxy-beta-L-talose <=> UDP-N-acetyl-beta-L-fucosamine (R10676, EC 5.1.3.28). Catalysed by UDP-N-acetyl-L-fucosamine synthase: M9W_01625.
* UDP-glucose => UDP-glucuronate. UDP-glucose + H2O + 2 NAD+ <=> UDP-glucuronate + 2 NADH + 2 H+ (R00286, EC 1.1.1.22). Catalysed by UDPglucose 6-dehydrogenase: M9W_03775.
* UDP-N-acetyl-alpha-D-glucosamine <=> UDP-N-acetyl-D-mannosamine (R00420, EC 5.1.3.14). Catalysed by UDP-N-acetylglucosamine 2-epimerase (non-hydrolysing): M9W_01625.
* UDP-glucose <=> UDP-alpha-D-galactose (R00291, EC 5.1.3.2). Catalysed by UDP-glucose 4-epimerase: M9W_01620.
